AGORA2 Providencia alcalifaciens DSM 30120: Tryptophan metabolism
Organism: Providencia alcalifaciens DSM 30120
11 reactions and 14 genes.
Reactions are grouped by the subsystem they have in other AGORA2 strains.

reaction | equation | compartment | EC | gene rule | PMID
Acetyl Coenzyme A C-Acetyltransferase | 2 Acetyl-CoA <-> Acetoacetyl-CoA + CoA | cytoplasm | 2.3.1.9 | 520999.6.peg.1268 or 520999.6.peg.1268 or 520999.6.peg.2520 or 520999.6.peg.2520 or 520999.6.peg.3022 or 520999.6.peg.3022 | -
anthranilate synthase | chorismate + L-glutamine -> anthranilate + L-glutamate + H+ + Pyruvate | cytoplasm | 4.1.3.27 | 520999.6.1598_1.peg or 520999.6.1599_2.peg | -
anthranilate phosphoribosyltransferase | anthranilate + 5-Phospho-alpha-D-ribose 1-diphosphate -> Diphosphate + N-(5-Phospho-D-ribosyl)anthranilate | cytoplasm | 2.4.2.18 | 520999.6.1600_5.peg | -
phosphoribosylanthranilate isomerase | N-(5-Phospho-D-ribosyl)anthranilate <-> 1-(2-Carboxyphenylamino)-1-deoxy-D-ribulose 5-phosphate | cytoplasm | 5.3.1.24 | 520999.6.1601_9_6.peg | -
indole-3-glycerol-phosphate synthase | 1-(2-Carboxyphenylamino)-1-deoxy-D-ribulose 5-phosphate + H+ -> C-(3-Indolyl)-glycerol 3-phosphate + CO2 + H2O | cytoplasm | 4.1.1.48 | 520999.6.1601_9_6.peg | -
tryptophan synthase (indoleglycerol phosphate) | C-(3-Indolyl)-glycerol 3-phosphate + L-serine -> Glyceraldehyde 3-phosphate + H2O + L-tryptophan | cytoplasm | 4.2.1.20 | 520999.6.1602_11.peg or 520999.6.1603_10.peg | -
Tryptophanase (L-tryptophan) | H2O + L-tryptophan <-> Indole + Ammonium + Pyruvate | cytoplasm | 4.1.99.1 | - | -
tryptophan synthase (indole) | Indole + L-serine -> H2O + L-tryptophan | cytoplasm | 4.2.1.122, 4.2.1.20 | 520999.6.peg.1602 and 520999.6.peg.1603 | -
tryptophan transaminase | 2-Oxoglutarate + L-tryptophan <-> L-glutamate + Indolepyruvate | cytoplasm | 2.6.1.27 | 520999.6.peg.638 | -
tryptophan synthase (indoleglycerol phosphate) | C-(3-Indolyl)-glycerol 3-phosphate -> Glyceraldehyde 3-phosphate + Indole | cytoplasm | 4.1.2.8, 4.2.1.20 | 520999.6.peg.1602 and 520999.6.peg.1603 | -
anthranilate synthase 2 | chorismate + Ammonium -> anthranilate + H2O + H+ + Pyruvate | cytoplasm | 4.1.3.27 | 520999.6.peg.1598 and 520999.6.peg.1599 | -

Genes: 520999.6.peg.1268, 520999.6.peg.2520, 520999.6.peg.3022, 520999.6.1600_5.peg, 520999.6.1598_1.peg, 520999.6.1599_2.peg, 520999.6.peg.1598, 520999.6.peg.1599, 520999.6.1601_9_6.peg, 520999.6.1602_11.peg, 520999.6.1603_10.peg, 520999.6.peg.1602, 520999.6.peg.1603, 520999.6.peg.638